# Fructose and mannose metabolism - Candidatus Endolissoclinum faulkneri L5
KEGG pathway efk00051
Organism: Candidatus Endolissoclinum faulkneri L5 (Prokaryotes > Bacteria > Alphaproteobacteria > Endolissoclinum)
Projected from a reference pathway through KEGG orthologs, so not all of it need apply to this organism.
Class: Metabolism > Carbohydrate metabolism

Reactions
- D-Mannose 6-phosphate <=> D-Mannose 1-phosphate (R01818, EC 5.4.2.8). Catalysed by phosphomannomutase: algC (P856_85).
- D-Fructose 1,6-bisphosphate => D-Fructose 6-phosphate. D-Fructose 1,6-bisphosphate + H2O <=> D-Fructose 6-phosphate + Orthophosphate (R00762, EC 3.1.3.11). Catalysed by fructose-1,6-bisphosphatase II / sedoheptulose-1,7-bisphosphatase: glpX (P856_681).
- D-Fructose 1,6-bisphosphate <=> D-Glyceraldehyde 3-phosphate. D-Fructose 1,6-bisphosphate <=> Glycerone phosphate + D-Glyceraldehyde 3-phosphate (R01068, EC 4.1.2.13). Catalysed by fructose-bisphosphate aldolase, class I: fbaB (P856_769).
- D-Glyceraldehyde 3-phosphate <=> Glycerone phosphate (R01015, EC 5.3.1.1). Catalysed by triosephosphate isomerase (TIM): tpiA (P856_358).
- D-Fructose 1-phosphate <=> Glycerone phosphate + D-Glyceraldehyde (R02568, EC 4.1.2.13). Catalysed by fructose-bisphosphate aldolase, class I: fbaB.
- D-Allose 6-phosphate <=> D-Allulose 6-phosphate (R09030, EC 5.3.1.6). Catalysed by ribose 5-phosphate isomerase B: rpiB (P856_478).
